Metabolism of xenobiotics by cytochrome P450 in Gardnerella vaginalis
Subsystem of 2702.454 (emmamglass/bacterialvaginosis_interactions), a genome-scale metabolic model of Gardnerella vaginalis. It holds 20 reactions and 2 genes.
The model file names no subsystems; reactions are grouped by the subsystem or pathway that their identifiers have in BiGG, VMH, KEGG or MetaCyc, so a group may be only a fragment of its pathway.
The model names genes by KEGG entries, such as abs:AZOBR_p1130155. These are probably homologs, not this organism's own genes.

- 2,3-Epoxyaflatoxin B1 + GSH <=> Aflatoxin B1exo-8,9-epoxide-GSH in the cytosol. glutathione-S-transferase (EC 2.5.1.18), encoded by abs:AZOBR_p1130155.
- 2,2-Dichlorooxirane + GSH <=> 2-(S-Glutathionyl)acetyl chloride + H+ + Cl- in the cytosol. 1,1-Dichloroethylene-Epoxide:Glutathione S-(Chloroepoxyethyl)Transferase [2-(S-Glutathionyl)Acetyl-Chloride-Forming] (EC 2.5.1.18), encoded by abs:AZOBR_p1130155.
- TCE + GSH <=> DCVG + H+ + Cl- in the cytosol. Trichloroethene:Glutathione S-(1,2-Dichlorovinyl)Transferase (EC 2.5.1.18), encoded by abs:AZOBR_p1130155.
- GSH + 2-(S-Glutathionyl)acetyl chloride <=> 2-(S-Glutathionyl)acetyl glutathione + H+ + Cl- in the cytosol. 2-(S-Glutathionyl)Acetyl-Chloride:Glutathione 2-(S-Glutathionyl)Acetyltransferase (EC 2.5.1.18), encoded by abs:AZOBR_p1130155.
- Chloroacetyl chloride + GSH <=> S-(2-Chloroacetyl)glutathione + H+ + Cl- in the cytosol. Chloroacetyl-Chloride:Glutathione S-Chloroacetyltransferase (EC 2.5.1.18), encoded by abs:AZOBR_p1130155.
- 1-Nitronaphthalene-5,6-oxide + GSH <=> 1-Nitro-5-hydroxy-6-glutathionyl-5,6-dihydronaphthalene in the cytosol. 1-Nitro-5-Hydroxy-6-Glutathionyl-5,6-Dihydronaphthalene Glutathione-Lyase (Epoxide-Forming) (EC 2.5.1.18), encoded by abs:AZOBR_p1130155.
- 1-Nitronaphthalene-7,8-oxide + GSH <=> 1-Nitro-7-hydroxy-8-glutathionyl-7,8-dihydronaphthalene in the cytosol. 1-Nitro-7-Hydroxy-8-Glutathionyl-7,8-Dihydronaphthalene Glutathione-Lyase (Epoxide-Forming) (EC 2.5.1.18), encoded by abs:AZOBR_p1130155.
- Bromobenzene-2,3-oxide + GSH <=> 2,3-Dihydro-2-S-glutathionyl-3-hydroxy bromobenzene in the cytosol. 2,3-Dihydro-2-S-Glutathionyl-3-Hydroxy Bromobenzene Glutathione-Lyase (Epoxide-Forming) (EC 2.5.1.18), encoded by abs:AZOBR_p1130155.
- Benzo[a]pyrene-cis-7,8-dihydrodiol + GSH <=> 7,8-Dihydro-7-hydroxy-8-S-glutathionyl-benzo[a]pyrene + H2O in the cytosol. 7,8-dihydro-7-hydroxy-8-S-glutathionyl-benzo[a]pyrene hydrolase (EC 2.5.1.18), encoded by abs:AZOBR_p1130155.
- (1S,2R)-Naphthalene epoxide + GSH <=> (1S)-Hydroxy-(2S)-glutathionyl-1,2-dihydronaphthalene in the cytosol. (1S)-Hydroxy-(2S)-Glutathionyl-1,2-Dihydronaphthalene Glutathione-Lyase (Epoxide-Forming) (EC 2.5.1.18), encoded by abs:AZOBR_p1130155.
- 2,2-Dichloroacetaldehyde + GSH <=> S-(2,2-Dichloro-1-hydroxy)ethyl glutathione in the cytosol. S-(2,2-Dichloro-1-Hydroxy)Ethyl-Glutathione 2,2-Dichloroacetaldehyde-Lyase (Glutathione-Forming) (EC 2.5.1.18), encoded by abs:AZOBR_p1130155.
- Benzo[a]pyrene-4,5-oxide + GSH <=> 4,5-Dihydro-4-hydroxy-5-S-glutathionyl-benzo[a]pyrene in the cytosol. 4,5-Dihydro-4-Hydroxy-5-S-Glutathionyl-Benzo[A]Pyrene Glutathione-Lyase (Epoxide-Forming) (EC 2.5.1.18), encoded by abs:AZOBR_p1130155.
- 2-Bromoacetaldehyde + GSH <=> HBr + S-(Formylmethyl)glutathione + H+ in the cytosol. 2-Bromoacetaldehyde:Glutathione S-(Formylmethyl)Transferase (EC 2.5.1.18), encoded by abs:AZOBR_p1130155.
- 1,2-Dibromoethane + GSH <=> Glutathione episulfonium ion + H+ + 2 HBr in the cytosol. 1,2-Dibromoethane:Glutathione Ethylenetransferase (EC 2.5.1.18), encoded by abs:AZOBR_p1130155.
- GSH + (1S,2R)-Naphthalene epoxide <=> (1R)-Glutathionyl-(2R)-hydroxy-1,2-dihydronaphthalene in the cytosol. (1R)-Glutathionyl-(2R)-Hydroxy-1,2-Dihydronaphthalene Glutathione-Lyase (Epoxide-Forming) (EC 2.5.1.18), encoded by abs:AZOBR_p1130155.
- Bromobenzene-3,4-oxide + GSH <=> 3,4-Dihydro-3-hydroxy-4-S-glutathionyl bromobenzene in the cytosol. 3,4-Dihydro-3-Hydroxy-4-S-Glutathionyl Bromobenzene Glutathione-Lyase (Epoxide-Forming) (EC 2.5.1.18), encoded by abs:AZOBR_p1130155.
- GSH + 1-Nitronaphthalene-5,6-oxide <=> 1-Nitro-5-glutathionyl-6-hydroxy-5,6-dihydronaphthalene in the cytosol. 1-Nitro-5-Glutathionyl-6-Hydroxy-5,6-Dihydronaphthalene Glutathione-Lyase (Epoxide-Forming) (EC 2.5.1.18), encoded by abs:AZOBR_p1130155.
- (1R,2S)-Naphthalene epoxide + GSH <=> (1R)-Hydroxy-(2R)-glutathionyl-1,2-dihydronaphthalene in the cytosol. (1R)-Hydroxy-(2R)-Glutathionyl-1,2-Dihydronaphthalene Glutathione-Lyase (Epoxide-Forming) (EC 2.5.1.18), encoded by abs:AZOBR_p1130155.
- GSH + 1-Nitronaphthalene-7,8-oxide <=> 1-Nitro-7-glutathionyl-8-hydroxy-7,8-dihydronaphthalene in the cytosol. 1-Nitro-7-Glutathionyl-8-Hydroxy-7,8-Dihydronaphthalene Glutathione-Lyase (Epoxide-Forming) (EC 2.5.1.18), encoded by abs:AZOBR_p1130155.
- Chloral hydrate + NADH + H+ <=> Trichloroethanol + H2O + NAD in the cytosol. Trichloroethanol:NAD+ oxidoreductase (EC 1.1.1.1), encoded by gvg:HMPREF0421_20841.